C_acetobutylicum (DriesClose/Validation-PaRMMoSaHN): D-xylose degradation IV
Organism: an organism or community that the file does not name
3 reactions and 6 genes.

reaction | equation | compartment | EC | gene rule | PMID
rxn00512_c0: Glycolate:NAD+ oxidoreductase | NAD + Glycolate => H+ + Glyoxalate + NADH | cytosol | 1.1.1.29 | BCPNCO_00500 or BCPNCO_08010 or BCPNCO_13810 | -
rxn01011_c0: D-Glycerate:NAD+ 2-oxidoreductase | NAD + Glycerate <=> H+ + NADH + Hydroxypyruvate | cytosol | 1.1.1.29 | BCPNCO_00500 or BCPNCO_08010 or BCPNCO_13810 or BCPNCO_15055 | -
rxn01753_c0: D-Xylonate hydro-lyase | D-Xylonate => H2O + 2-Dehydro-3-deoxy-D-xylonate | cytosol | 4.2.1.82 | BCPNCO_16170 or BCPNCO_18425 | -